Pentose phosphate pathway in an organism or community that the file does not name
Subsystem of 2015_06_08_both_models (marichards/methanococcus), a genome-scale metabolic model of an organism or community that the file does not name. It holds 5 reactions and 6 genes.
The model file names no subsystems; reactions are grouped by the subsystem or pathway that their identifiers have in BiGG, VMH, KEGG or MetaCyc, so a group may be only a fragment of its pathway.

- Sedoheptulose7-phosphate + Glyceraldehyde3-phosphate <=> D-Xylulose5-phosphate + ribose-5-phosphate in the cytosol. Sedoheptulose-7-phosphate:D-glyceraldehyde-3-phosphate (EC 2.2.1.1), encoded by mmp1113 or mmp1115.
- D-Ribulose5-phosphate <=> D-Xylulose5-phosphate in the cytosol. D-Ribulose-5-phosphate 3-epimerase (EC 5.1.3.1), encoded by mmp1114.
- ATP + ribose-5-phosphate <=> AMP + PRPP in the cytosol. ATP:D-ribose-5-phosphate pyrophosphotransferase (EC 2.7.6.1), encoded by mmp0410.
- ribose-5-phosphate <=> D-Ribulose5-phosphate in the cytosol. D-Ribose-5-phosphate ketol-isomerase (EC 5.3.1.6), encoded by mmp1189.
- Sedoheptulose7-phosphate + Glyceraldehyde3-phosphate <=> D-fructose-6-phosphate + D-Erythrose4-phosphate in the cytosol. Sedoheptulose-7-phosphate:D-glyceraldehyde-3-phosphate (EC 2.2.1.2), encoded by mmp1308.

Genes: mmp1113, mmp1115, mmp1308, mmp1114, mmp0410, mmp1189